# Base excision repair - Phocaeicola dorei HS1_L_3_B_079
KEGG pathway bdh03410
Organism: Phocaeicola dorei HS1_L_3_B_079 (Prokaryotes > Bacteria > Bacteroidota > Phocaeicola)
Derived from the reference map by orthology, which does not show that the pathway is active here.
Class: Genetic Information Processing > Replication and repair

Base excision repair (BER) is the predominant DNA damage repair pathway for the processing of small base lesions, derived from oxidation and alkylation damages. BER is normally defined as DNA repair initiated by lesion-specific DNA glycosylases and completed by either of the two sub-pathways: short-patch BER where only one nucleotide is replaced and long-patch BER where 2-13 nucleotides are replaced. Each sub-pathway of BER relies on the formation of protein complexes that assemble at the site of the DNA lesion and facilitate repair in a coordinated fashion. This process of complex formation appears to provide an increase in specificity and efficiency to the BER pathway, thereby facilitating the maintenance of genome integrity by preventing the accumulation of highly toxic repair intermediates.

## Genes
  GV66_11715: endonuclease III [K10773; EC 3.2.2.-, 4.2.99.18]
  GV66_22060: uracil-DNA glycosylase [K03648; EC 3.2.2.27]
  GV66_21805: adenine glycosylase [K03575; EC 3.2.2.31]
  GV66_04150: DNA-3-methyladenine glycosylase [K01246; EC 3.2.2.20]
  GV66_13965: exodeoxyribonuclease III [K01142; EC 3.1.11.2]
  GV66_12820: endonuclease IV [K01151; EC 3.1.21.2]
  GV66_05550: DNA polymerase I [K02335; EC 2.7.7.7]
  GV66_10680: recombinase RecJ [K07462; EC 3.1.-.-]
  GV66_17820: DNA ligase [K01972; EC 6.5.1.2]
